Organism: Bos taurus
Category: Metabolic
Propagated by homology from PW040255

Summary:
A triglyceride (TG, triacylglycerol, TAG, or triacylglyceride) is an ester derived from glycerol and three fatty acids. Triglycerides are the main constituents of body fat in humans and other animals, as well as vegetable fat. They are also present in the blood to enable the bidirectional transference of adipose fat and blood glucose from the liver, and are a major component of human skin oils. (Wikipedia) De novo biosynthesis of triglycerides is also known as the phosphatidic acid pathway, and it is mainly associated with the liver and adipose tissue. All membrane-localized enzymes are coloured dark green in the image. First, dihydroxyacetone phosphate (or glycerone phosphate) from glycolysis is used by the cytosolic enzyme glycerol-3-phosphate dehydrogenase [NAD(+)] to synthesize sn-glycerol 3-phosphate. Second, the mitochondrial outer membrane enzyme glycerol-3-phosphate acyltransferase esterifies an acyl-group to the sn-1 position of sn-glycerol 3-phosphate to form 1-acyl-sn-glycerol 3-phosphate (lysophosphatidic acid or LPA). The next three steps are localized to the endoplasmic reticulum membrane. The enzyme 1-acyl-sn-glycerol-3-phosphate acyltransferase converts LPA into phosphatidic acid (1,2-diacyl-sn-glycerol 3-phosphate) by esterifying an acyl-group to the sn-2 position of the glycerol backbone. Next, magnesium-dependent phosphatidate phosphatase catalyzes the conversion of phosphatidic acid into diacylglycerol. Last, the enzyme diacylglycerol O-acyltransferase synthesizes triacylglycerol from diacylglycerol and a fatty acyl-CoA.

Proteins:
Glycerol-3-phosphate dehydrogenase [NAD(+)], cytoplasmic (GPD1, Q5EA88)

Metabolites:
Anteisopentacosanoyl-CoA; Coenzyme A; DG(a-25:0/i-15:0/0:0); Dihydroxyacetone phosphate; Glycerol 3-phosphate; Heptadecanoyl-CoA; Hydrogen Ion; Isopentadecanoyl-CoA; LysoPA(a-25:0/0:0); NAD; NADH; PA(a-25:0/i-15:0); Phosphate; TG(a-25:0/i-15:0/17:0); Water

Reactions among these elements:
1. Dihydroxyacetone phosphate + NADH => Glycerol 3-phosphate + NAD; catalyst: Glycerol-3-phosphate dehydrogenase [NAD(+)], cytoplasmic (GPD1)
2. Anteisopentacosanoyl-CoA + Glycerol 3-phosphate => Coenzyme A + LysoPA(a-25:0/0:0); catalyst: Glycerol-3-phosphate acyltransferase (GNPAT)
3. LysoPA(a-25:0/0:0) + Isopentadecanoyl-CoA => Coenzyme A + PA(a-25:0/i-15:0); catalyst: 1-Acyl-sn-glycerol-3-phosphate acyltransferase (AGPAT1)
4. PA(a-25:0/i-15:0) + Water => DG(a-25:0/i-15:0/0:0) + Phosphate; catalyst: Phosphatidate phosphatase
5. DG(a-25:0/i-15:0/0:0) + Heptadecanoyl-CoA => TG(a-25:0/i-15:0/17:0) + Coenzyme A; catalyst: Diacylglycerol O-acyltransferase

Pathway: De Novo Triacylglycerol Biosynthesis TG(a-25:0/i-15:0/17:0) (PW165068)